Oleispira_sp_MAG_02_testmultiplegenomes (TheMEMOLab/SalmonMicrobialGenomeAtlas_SMGA): Fatty acid synthesis
Organism: an organism or community that the file does not name
98 reactions and 25 genes.

1. 10-methyl-3-oxo-undecanoyl-ACPNADP+ oxidoreductase (3OAR10M11)
   10-methyl-3-oxo-undecanoyl-ACP + H+ + NADPH <-> 10-methyl-3-hydroxy-undecanoyl-ACP + NADP+  (cytosol)
   Genes: Oleispira_sp._MAG_02__testmultiplegenomes.RAST.CDS.1837

2. 10-methyl-3-oxo-dodecanoyl-ACPNADP+ oxidoreductase (3OAR10M12)
   10-methyl-3-oxo-dodecanoyl-ACP + H+ + NADPH <-> 10-methyl-3-hydroxy-dodecanoyl-ACP + NADP+  (cytosol)
   Genes: Oleispira_sp._MAG_02__testmultiplegenomes.RAST.CDS.1837

3. 11-methyl-3-oxo-dodecanoyl-ACPNADP+ oxidoreductase (3OAR11M12)
   11-methyl-3-oxo-dodecanoyl-ACP + H+ + NADPH <-> 11-methyl-3-hydroxy-dodecanoyl-ACP + NADP+  (cytosol)
   Genes: Oleispira_sp._MAG_02__testmultiplegenomes.RAST.CDS.1837

4. 12-methyl-3-oxo-tridecanoyl-ACPNADP+ oxidoreductase (3OAR12M13)
   12-methyl-3-oxo-tridecanoyl-ACP + H+ + NADPH <-> 12-methyl-3-hydroxy-tridecanoyl-ACP + NADP+  (cytosol)
   Genes: Oleispira_sp._MAG_02__testmultiplegenomes.RAST.CDS.1837

5. 12-methyl-3-oxo-tetra-decanoyl-ACPNADP+ oxidoreductase (3OAR12M14)
   12-methyl-3-oxo-tetra-decanoyl-ACP + H+ + NADPH <-> 12-methyl-3-hydroxy-tetra-decanoyl-ACP + NADP+  (cytosol)
   Genes: Oleispira_sp._MAG_02__testmultiplegenomes.RAST.CDS.1837

6. 13-methyl-3-oxo-tetra-decanoyl-ACPNADP+ oxidoreductase (3OAR13M14)
   13-methyl-3-oxo-tetra-decanoyl-ACP + H+ + NADPH <-> 13-methyl-3-hydroxy-tetra-decanoyl-ACP + NADP+  (cytosol)
   Genes: Oleispira_sp._MAG_02__testmultiplegenomes.RAST.CDS.1837

7. 14-methyl-3-oxo-pentadecanoyl-ACPNADP+ oxidoreductase (3OAR14M15)
   14-methyl-3-oxo-pentadecanoyl-ACP + H+ + NADPH <-> 14-methyl-3-hydroxy-pentadecanoyl-ACP + NADP+  (cytosol)
   Genes: Oleispira_sp._MAG_02__testmultiplegenomes.RAST.CDS.1837

8. 14-methyl-3-oxo-hexa-decanoyl-ACPNADP+ oxidoreductase (3OAR14M16)
   14-methyl-3-oxo-hexa-decanoyl-ACP + H+ + NADPH <-> 14-methyl-3-hydroxy-hexa-decanoyl-ACP + NADP+  (cytosol)
   Genes: Oleispira_sp._MAG_02__testmultiplegenomes.RAST.CDS.1837

9. 15-methyl-3-oxo-hexa-decanoyl-ACPNADP+ oxidoreductase (3OAR15M16)
   15-methyl-3-oxo-hexa-decanoyl-ACP + H+ + NADPH <-> 15-methyl-3-hydroxy-hexa-decanoyl-ACP + NADP+  (cytosol)
   Genes: Oleispira_sp._MAG_02__testmultiplegenomes.RAST.CDS.1837

10. 4-methyl-3-oxo-pentanoyl-ACPNADP+ oxidoreductase (3OAR4M5)
   4-methyl-3-oxo-pentanoyl-ACP + H+ + NADPH <-> 4-methyl-3-hydroxy-pentanoyl-ACP + NADP+  (cytosol)
   Genes: Oleispira_sp._MAG_02__testmultiplegenomes.RAST.CDS.1837

11. 4-methyl-3-oxo-hexanoyl-ACPNADP+ oxidoreductase (3OAR4M6)
   4-methyl-3-oxo-hexanoyl-ACP + H+ + NADPH <-> 4-methyl-3-hydroxy-hexanoyl-ACP + NADP+  (cytosol)
   Genes: Oleispira_sp._MAG_02__testmultiplegenomes.RAST.CDS.1837

12. 5-methyl-3-oxo-hexanoyl-ACPNADP+ oxidoreductase (3OAR5M6)
   5-methyl-3-oxo-hexanoyl-ACP + H+ + NADPH <-> 5-methyl-3-hydroxy-hexanoyl-ACP + NADP+  (cytosol)
   Genes: Oleispira_sp._MAG_02__testmultiplegenomes.RAST.CDS.1837

13. 6-methyl-3-oxo-heptanoyl-ACPNADP+ oxidoreductase (3OAR6M7)
   6-methyl-3-oxo-heptanoyl-ACP + H+ + NADPH <-> 6-methyl-3-hydroxy-heptanoyl-ACP + NADP+  (cytosol)
   Genes: Oleispira_sp._MAG_02__testmultiplegenomes.RAST.CDS.1837

14. 6-methyl-3-oxo-octanoyl-ACPNADP+ oxidoreductase (3OAR6M8)
   6-methyl-3-oxo-octanoyl-ACP + H+ + NADPH <-> 6-methyl-3-hydroxy-octanoyl-ACP + NADP+  (cytosol)
   Genes: Oleispira_sp._MAG_02__testmultiplegenomes.RAST.CDS.1837

15. 7-methyl-3-oxo-octanoyl-ACPNADP+ oxidoreductase (3OAR7M8)
   7-methyl-3-oxo-octanoyl-ACP + H+ + NADPH <-> 7-methyl-3-hydroxy-octanoyl-ACP + NADP+  (cytosol)
   Genes: Oleispira_sp._MAG_02__testmultiplegenomes.RAST.CDS.1837

16. 8-methyl-3-oxo-decanoyl-ACPNADP+ oxidoreductase (3OAR8M10)
   8-methyl-3-oxo-decanoyl-ACP + H+ + NADPH <-> 8-methyl-3-hydroxy-decanoyl-ACP + NADP+  (cytosol)
   Genes: Oleispira_sp._MAG_02__testmultiplegenomes.RAST.CDS.1837

17. 8-methyl-3-oxo-nonanoyl-ACPNADP+ oxidoreductase (3OAR8M9)
   8-methyl-3-oxo-nonanoyl-ACP + H+ + NADPH <-> 8-methyl-3-hydroxy-nonanoyl-ACP + NADP+  (cytosol)
   Genes: Oleispira_sp._MAG_02__testmultiplegenomes.RAST.CDS.1837

18. 9-methyl-3-oxo-decanoyl-ACPNADP+ oxidoreductase (3OAR9M10)
   9-methyl-3-oxo-decanoyl-ACP + H+ + NADPH <-> 9-methyl-3-hydroxy-decanoyl-ACP + NADP+  (cytosol)
   Genes: Oleispira_sp._MAG_02__testmultiplegenomes.RAST.CDS.1837

19. acyl-CoA dehydrogenase (hexanoyl-CoA) (ACOAD2f), EC 1.3.99.3
   FAD + Hexanoyl-CoA (n-C6:0CoA) <-> FADH2 + trans-Hex-2-enoyl-CoA  (cytosol)
   Genes: Oleispira_sp._MAG_02__testmultiplegenomes.RAST.CDS.896 or (Oleispira_sp._MAG_02__testmultiplegenomes.RAST.CDS.710 or Oleispira_sp._MAG_02__testmultiplegenomes.RAST.CDS.470 or Oleispira_sp._MAG_02__testmultiplegenomes.RAST.CDS.1653 or Oleispira_sp._MAG_02__testmultiplegenomes.RAST.CDS.1710 or Oleispira_sp._MAG_02__testmultiplegenomes.RAST.CDS.733 or Oleispira_sp._MAG_02__testmultiplegenomes.RAST.CDS.1847 or Oleispira_sp._MAG_02__testmultiplegenomes.RAST.CDS.1188 or Oleispira_sp._MAG_02__testmultiplegenomes.RAST.CDS.739) or Oleispira_sp._MAG_02__testmultiplegenomes.RAST.CDS.1822 or Oleispira_sp._MAG_02__testmultiplegenomes.RAST.CDS.17

20. 3-hydroxyacyl-CoA dehydratase (3-hydroxyhexanoyl-CoA) (ECOAH2), EC 4.2.1.17, 4.2.1.74
   (S)-3-Hydroxyhexanoyl-CoA <-> H2O + trans-Hex-2-enoyl-CoA  (cytosol)
   Genes: Oleispira_sp._MAG_02__testmultiplegenomes.RAST.CDS.1613 or Oleispira_sp._MAG_02__testmultiplegenomes.RAST.CDS.97 or Oleispira_sp._MAG_02__testmultiplegenomes.RAST.CDS.1495 or Oleispira_sp._MAG_02__testmultiplegenomes.RAST.CDS.540 or Oleispira_sp._MAG_02__testmultiplegenomes.RAST.CDS.1881

21. acyl-CoA dehydrogenase (octanoyl-CoA) (ACOAD3f), EC 1.3.3.6, 1.3.8.7, 1.3.8.8
   FAD + Octanoyl-CoA (n-C8:0CoA) <-> FADH2 + trans-Oct-2-enoyl-CoA  (cytosol)
   Genes: Oleispira_sp._MAG_02__testmultiplegenomes.RAST.CDS.896 or (Oleispira_sp._MAG_02__testmultiplegenomes.RAST.CDS.470 or Oleispira_sp._MAG_02__testmultiplegenomes.RAST.CDS.710 or Oleispira_sp._MAG_02__testmultiplegenomes.RAST.CDS.1188 or Oleispira_sp._MAG_02__testmultiplegenomes.RAST.CDS.1710 or Oleispira_sp._MAG_02__testmultiplegenomes.RAST.CDS.1847 or Oleispira_sp._MAG_02__testmultiplegenomes.RAST.CDS.733 or Oleispira_sp._MAG_02__testmultiplegenomes.RAST.CDS.1653 or Oleispira_sp._MAG_02__testmultiplegenomes.RAST.CDS.739) or Oleispira_sp._MAG_02__testmultiplegenomes.RAST.CDS.17

22. 3-hydroxyacyl-CoA dehydratase (3-hydroxyoctanoyl-CoA) (ECOAH3), EC 4.2.1.17, 4.2.1.74
   (S)-3-Hydroxyoctanoyl-CoA <-> H2O + trans-Oct-2-enoyl-CoA  (cytosol)
   Genes: Oleispira_sp._MAG_02__testmultiplegenomes.RAST.CDS.1613 or Oleispira_sp._MAG_02__testmultiplegenomes.RAST.CDS.1495 or Oleispira_sp._MAG_02__testmultiplegenomes.RAST.CDS.540 or Oleispira_sp._MAG_02__testmultiplegenomes.RAST.CDS.97 or Oleispira_sp._MAG_02__testmultiplegenomes.RAST.CDS.1881

23. acyl-CoA dehydrogenase (decanoyl-CoA) (ACOAD4f), EC 1.3.99.3
   Decanoyl-CoA (n-C10:0CoA) + FAD <-> trans-Dec-2-enoyl-CoA + FADH2  (cytosol)
   Genes: Oleispira_sp._MAG_02__testmultiplegenomes.RAST.CDS.896 or (Oleispira_sp._MAG_02__testmultiplegenomes.RAST.CDS.470 or Oleispira_sp._MAG_02__testmultiplegenomes.RAST.CDS.710 or Oleispira_sp._MAG_02__testmultiplegenomes.RAST.CDS.1710 or Oleispira_sp._MAG_02__testmultiplegenomes.RAST.CDS.733 or Oleispira_sp._MAG_02__testmultiplegenomes.RAST.CDS.1847 or Oleispira_sp._MAG_02__testmultiplegenomes.RAST.CDS.1188 or Oleispira_sp._MAG_02__testmultiplegenomes.RAST.CDS.1653 or Oleispira_sp._MAG_02__testmultiplegenomes.RAST.CDS.739) or Oleispira_sp._MAG_02__testmultiplegenomes.RAST.CDS.17

24. 3-hydroxyacyl-CoA dehydratase (3-hydroxydecanoyl-CoA) (ECOAH4), EC 4.2.1.17, 4.2.1.74
   (S)-3-Hydroxydecanoyl-CoA <-> trans-Dec-2-enoyl-CoA + H2O  (cytosol)
   Genes: Oleispira_sp._MAG_02__testmultiplegenomes.RAST.CDS.1613 or Oleispira_sp._MAG_02__testmultiplegenomes.RAST.CDS.1495 or Oleispira_sp._MAG_02__testmultiplegenomes.RAST.CDS.540 or Oleispira_sp._MAG_02__testmultiplegenomes.RAST.CDS.97 or Oleispira_sp._MAG_02__testmultiplegenomes.RAST.CDS.1881

25. acyl-CoA dehydrogenase (dodecanoyl-CoA) (ACOAD5f), EC 1.3.3.6, 1.3.8.7, 1.3.8.8
   Dodecanoyl-CoA (n-C12:0CoA) + FAD <-> trans-Dodec-2-enoyl-CoA + FADH2  (cytosol)
   Genes: Oleispira_sp._MAG_02__testmultiplegenomes.RAST.CDS.896 or (Oleispira_sp._MAG_02__testmultiplegenomes.RAST.CDS.710 or Oleispira_sp._MAG_02__testmultiplegenomes.RAST.CDS.470 or Oleispira_sp._MAG_02__testmultiplegenomes.RAST.CDS.1653 or Oleispira_sp._MAG_02__testmultiplegenomes.RAST.CDS.1188 or Oleispira_sp._MAG_02__testmultiplegenomes.RAST.CDS.1710 or Oleispira_sp._MAG_02__testmultiplegenomes.RAST.CDS.1847 or Oleispira_sp._MAG_02__testmultiplegenomes.RAST.CDS.733 or Oleispira_sp._MAG_02__testmultiplegenomes.RAST.CDS.739) or Oleispira_sp._MAG_02__testmultiplegenomes.RAST.CDS.17

26. 3-hydroxyacyl-CoA dehydratase (3-hydroxydodecanoyl-CoA) (ECOAH5), EC 4.2.1.17, 4.2.1.74
   (S)-3-Hydroxydodecanoyl-CoA <-> trans-Dodec-2-enoyl-CoA + H2O  (cytosol)
   Genes: Oleispira_sp._MAG_02__testmultiplegenomes.RAST.CDS.1613 or Oleispira_sp._MAG_02__testmultiplegenomes.RAST.CDS.1881 or Oleispira_sp._MAG_02__testmultiplegenomes.RAST.CDS.97 or Oleispira_sp._MAG_02__testmultiplegenomes.RAST.CDS.1495 or Oleispira_sp._MAG_02__testmultiplegenomes.RAST.CDS.540

27. enoyl-[acyl-carrier-protein] reductase (NADH) (n-C10:0) (EAR100x), EC 2.3.1.-
   H+ + NADH + trans-Dec-2-enoyl-[acyl-carrier protein] -> Decanoyl-ACP (n-C10:0ACP) + NAD+  (cytosol)
   Genes: Oleispira_sp._MAG_02__testmultiplegenomes.RAST.CDS.2550

28. 3-oxoacyl-[acyl-carrier-protein] synthase (n-C12:0) (3OAS120), EC 2.3.1.86
   Decanoyl-ACP (n-C10:0ACP) + H+ + Malonyl-[acyl-carrier protein] -> 3-Oxododecanoyl-[acyl-carrier protein] + acyl carrier protein + CO2  (cytosol)
   Genes: Oleispira_sp._MAG_02__testmultiplegenomes.RAST.CDS.50 or Oleispira_sp._MAG_02__testmultiplegenomes.RAST.CDS.268

29. 3-oxoacyl-[acyl-carrier-protein] reductase (n-C12:0) (3OAR120), EC 1.1.1.100, 2.3.1.-, 2.3.1.85
   3-Oxododecanoyl-[acyl-carrier protein] + H+ + NADPH <-> (R)-3-Hydroxydodecanoyl-[acyl-carrier protein] + NADP+  (cytosol)
   Genes: Oleispira_sp._MAG_02__testmultiplegenomes.RAST.CDS.48 or Oleispira_sp._MAG_02__testmultiplegenomes.RAST.CDS.1837

30. acyl-[acyl-carrier-protein] synthetase  (n-C14:1) (AACPS2), EC 6.2.1.20
   acyl carrier protein + ATP + tetradecenoate (n-C14:1) -> AMP + Diphosphate + cis-tetradec-7-enoyl-[acyl-carrier protein] (n-C14:1)  (cytosol)
   Genes: Oleispira_sp._MAG_02__testmultiplegenomes.RAST.CDS.49

31. acyl-[acyl-carrier-protein] synthetase  (n-C16:0) (AACPS3), EC 6.2.1.20
   acyl carrier protein + ATP + Hexadecanoate (n-C16:0) -> AMP + Palmitoyl-ACP (n-C16:0ACP) + Diphosphate  (cytosol)
   Genes: Oleispira_sp._MAG_02__testmultiplegenomes.RAST.CDS.1115

32. 3-oxoacyl-[acyl-carrier-protein] synthase (n-C18:0) (3OAS180), EC 2.3.1.41
   H+ + Malonyl-[acyl-carrier protein] + Palmitoyl-ACP (n-C16:0ACP) -> 3-Oxooctadecanoyl-[acyl-carrier protein] + acyl carrier protein + CO2  (cytosol)
   Genes: Oleispira_sp._MAG_02__testmultiplegenomes.RAST.CDS.268 or Oleispira_sp._MAG_02__testmultiplegenomes.RAST.CDS.50

33. 3-oxoacyl-[acyl-carrier-protein] reductase (n-C18:0) (3OAR180), EC 1.1.1.100
   3-Oxooctadecanoyl-[acyl-carrier protein] + H+ + NADPH <-> (R)-3-Hydroxyoctadecanoyl-[acyl-carrier protein] + NADP+  (cytosol)
   Genes: Oleispira_sp._MAG_02__testmultiplegenomes.RAST.CDS.1837 or Oleispira_sp._MAG_02__testmultiplegenomes.RAST.CDS.48

34. 3-hydroxyacyl-[acyl-carrier-protein] dehydratase (n-C18:0) (3HAD180), EC 2.3.1.-, 4.2.1.-, 4.2.1.61
   (R)-3-Hydroxyoctadecanoyl-[acyl-carrier protein] -> H2O + trans-octadec-2-enoyl-[acyl-carrier protein]  (cytosol)

35. enoyl-[acyl-carrier-protein] reductase (NADH) (n-C18:0) (EAR180x), EC 1.3.1.9
   H+ + NADH + trans-octadec-2-enoyl-[acyl-carrier protein] -> NAD+ + Octadecanoyl-ACP (n-C18:0ACP)  (cytosol)
   Genes: Oleispira_sp._MAG_02__testmultiplegenomes.RAST.CDS.2550

36. acyl-[acyl-carrier-protein] synthetase  (n-C16:1) (AACPS4)
   acyl carrier protein + ATP + Hexadecenoate (n-C16:1) -> AMP + cis-hexadec-9-enoyl-[acyl-carrier protein] (n-C16:1) + Diphosphate  (cytosol)
   Genes: Oleispira_sp._MAG_02__testmultiplegenomes.RAST.CDS.1115 or Oleispira_sp._MAG_02__testmultiplegenomes.RAST.CDS.49

37. acyl-[acyl-carrier-protein] synthetase  (n-C12:0) (AACPS7), EC 6.2.1.
   acyl carrier protein + ATP + laurate -> AMP + Dodecanoyl-ACP (n-C12:0ACP) + Diphosphate  (cytosol)
   Genes: Oleispira_sp._MAG_02__testmultiplegenomes.RAST.CDS.49 or Oleispira_sp._MAG_02__testmultiplegenomes.RAST.CDS.1115

38. 3-oxoacyl-[acyl-carrier-protein] synthase (n-C14:0) (3OAS140), EC 2.3.1.86
   Dodecanoyl-ACP (n-C12:0ACP) + H+ + Malonyl-[acyl-carrier protein] -> 3-Oxotetradecanoyl-[acyl-carrier protein] + acyl carrier protein + CO2  (cytosol)
   Genes: Oleispira_sp._MAG_02__testmultiplegenomes.RAST.CDS.268 or Oleispira_sp._MAG_02__testmultiplegenomes.RAST.CDS.50

39. 3-oxoacyl-[acyl-carrier-protein] reductase (n-C14:0) (3OAR140), EC 1.1.1.100, 2.3.1.-, 2.3.1.85
   3-Oxotetradecanoyl-[acyl-carrier protein] + H+ + NADPH <-> (R)-3-Hydroxytetradecanoyl-[acyl-carrier protein] + NADP+  (cytosol)
   Genes: Oleispira_sp._MAG_02__testmultiplegenomes.RAST.CDS.48 or Oleispira_sp._MAG_02__testmultiplegenomes.RAST.CDS.1837

40. acyl-[acyl-carrier-protein] synthetase  (n-C10:0) (AACPS8), EC 6.2.1.20
   acyl carrier protein + ATP + Decanoate (n-C10:0) -> AMP + Decanoyl-ACP (n-C10:0ACP) + Diphosphate  (cytosol)
   Genes: Oleispira_sp._MAG_02__testmultiplegenomes.RAST.CDS.1115 or Oleispira_sp._MAG_02__testmultiplegenomes.RAST.CDS.49

41. acyl-[acyl-carrier-protein] synthetase  (n-C8:0) (AACPS9), EC 6.2.1.
   acyl carrier protein + ATP + octanoate (n-C8:0) -> AMP + Octanoyl-ACP (n-C8:0ACP) + Diphosphate  (cytosol)
   Genes: Oleispira_sp._MAG_02__testmultiplegenomes.RAST.CDS.1115

42. 3-oxoacyl-[acyl-carrier-protein] synthase (n-C10:0) (3OAS100), EC 2.3.1.86
   H+ + Malonyl-[acyl-carrier protein] + Octanoyl-ACP (n-C8:0ACP) -> 3-Oxodecanoyl-[acyl-carrier protein] + acyl carrier protein + CO2  (cytosol)
   Genes: Oleispira_sp._MAG_02__testmultiplegenomes.RAST.CDS.268 or Oleispira_sp._MAG_02__testmultiplegenomes.RAST.CDS.50

43. 3-oxoacyl-[acyl-carrier-protein] reductase (n-C10:0) (3OAR100), EC 1.1.1.100, 2.3.1.-, 2.3.1.85
   3-Oxodecanoyl-[acyl-carrier protein] + H+ + NADPH <-> (R)-3-Hydroxydecanoyl-[acyl-carrier protein] + NADP+  (cytosol)
   Genes: Oleispira_sp._MAG_02__testmultiplegenomes.RAST.CDS.48 or Oleispira_sp._MAG_02__testmultiplegenomes.RAST.CDS.1837

44. 10-methyl-trans-undec-2-enoyl-ACPNAD+ oxidoreductase (A-specific) (EAR10M11x)
   10-methyl-trans-undec-2-enoyl-ACP + H+ + NADH -> 10-methyl-undecanoyl-ACP + NAD+  (cytosol)
   Genes: Oleispira_sp._MAG_02__testmultiplegenomes.RAST.CDS.2550

45. 10-methyl-trans-dodec-2-enoyl-ACPNAD+ oxidoreductase (A-specific) (EAR10M12x)
   10-methyl-trans-dodec-2-enoyl-ACP + H+ + NADH -> 10-methyl-dodecanoyl-ACP + NAD+  (cytosol)
   Genes: Oleispira_sp._MAG_02__testmultiplegenomes.RAST.CDS.2550

46. 11-methyl-trans-dodec-2-enoyl-ACPNAD+ oxidoreductase (A-specific) (EAR11M12x)
   11-methyl-trans-dodec-2-enoyl-ACP + H+ + NADH -> 11-methyl-dodecanoyl-ACP + NAD+  (cytosol)
   Genes: Oleispira_sp._MAG_02__testmultiplegenomes.RAST.CDS.2550

47. enoyl-[acyl-carrier-protein] reductase (NADH) (n-C12:0) (EAR120x), EC 2.3.1.-
   H+ + NADH + trans-Dodec-2-enoyl-[acyl-carrier protein] -> Dodecanoyl-ACP (n-C12:0ACP) + NAD+  (cytosol)
   Genes: Oleispira_sp._MAG_02__testmultiplegenomes.RAST.CDS.2550

48. 12-methyl-trans-tridec-2-enoyl-ACPNAD+ oxidoreductase (A-specific) (EAR12M13x)
   12-methyl-trans-tridec-2-enoyl-ACP + H+ + NADH -> 12-methyl-tridecanoyl-ACP + NAD+  (cytosol)
   Genes: Oleispira_sp._MAG_02__testmultiplegenomes.RAST.CDS.2550

49. 12-methyl-trans-tetra-dec-2-enoyl-ACPNAD+ oxidoreductase (A-specific) (EAR12M14x)
   12-methyl-trans-tetra-dec-2-enoyl-ACP + H+ + NADH -> 12-methyl-tetra-decanoyl-ACP + NAD+  (cytosol)
   Genes: Oleispira_sp._MAG_02__testmultiplegenomes.RAST.CDS.2550

50. 13-methyl-trans-tetra-dec-2-enoyl-ACPNAD+ oxidoreductase (A-specific) (EAR13M14x)
   13-methyl-trans-tetra-dec-2-enoyl-ACP + H+ + NADH -> 13-methyl-tetra-decanoyl-ACP + NAD+  (cytosol)
   Genes: Oleispira_sp._MAG_02__testmultiplegenomes.RAST.CDS.2550

51. enoyl-[acyl-carrier-protein] reductase (NADH) (n-C14:0) (EAR140x), EC 2.3.1.-
   H+ + NADH + trans-Tetradec-2-enoyl-[acyl-carrier protein] -> Myristoyl-ACP (n-C14:0ACP) + NAD+  (cytosol)
   Genes: Oleispira_sp._MAG_02__testmultiplegenomes.RAST.CDS.2550

52. 3-oxoacyl-[acyl-carrier-protein] synthase (n-C16:0) (3OAS160), EC 2.3.1.86
   H+ + Malonyl-[acyl-carrier protein] + Myristoyl-ACP (n-C14:0ACP) -> 3-Oxohexadecanoyl-[acyl-carrier protein] + acyl carrier protein + CO2  (cytosol)
   Genes: Oleispira_sp._MAG_02__testmultiplegenomes.RAST.CDS.268 or Oleispira_sp._MAG_02__testmultiplegenomes.RAST.CDS.50

53. 3-oxoacyl-[acyl-carrier-protein] reductase (n-C16:0) (3OAR160), EC 1.1.1.100, 2.3.1.-, 2.3.1.85
   3-Oxohexadecanoyl-[acyl-carrier protein] + H+ + NADPH <-> R-3-hydroxypalmitoyl-[acyl-carrier protein] + NADP+  (cytosol)
   Genes: Oleispira_sp._MAG_02__testmultiplegenomes.RAST.CDS.48 or Oleispira_sp._MAG_02__testmultiplegenomes.RAST.CDS.1837

54. 3-hydroxyacyl-[acyl-carrier-protein] dehydratase (n-C16:0) (3HAD160), EC 2.3.1.-, 2.3.1.85, 2.3.1.86
   R-3-hydroxypalmitoyl-[acyl-carrier protein] -> H2O + trans-Hexadec-2-enoyl-[acyl-carrier protein]  (cytosol)

55. enoyl-[acyl-carrier-protein] reductase (NADH) (n-C16:0) (EAR160x), EC 1.3.1.9
   H+ + NADH + trans-Hexadec-2-enoyl-[acyl-carrier protein] -> NAD+ + Palmitoyl-ACP (n-C16:0ACP)  (cytosol)
   Genes: Oleispira_sp._MAG_02__testmultiplegenomes.RAST.CDS.2550

56. 14-methyl-trans-pentadec-2-enoyl-ACPNAD+ oxidoreductase (A-specific) (EAR14M15x)
   14-methyl-trans-pentadec-2-enoyl-ACP + H+ + NADH -> 14-methyl-pentadecanoyl-ACP + NAD+  (cytosol)
   Genes: Oleispira_sp._MAG_02__testmultiplegenomes.RAST.CDS.2550

57. 14-methyl-trans-hexa-dec-2-enoyl-ACPNAD+ oxidoreductase (A-specific) (EAR14M16x)
   14-methyl-trans-hexa-dec-2-enoyl-ACP + H+ + NADH -> 14-methyl-hexa-decanoyl-ACP + NAD+  (cytosol)
   Genes: Oleispira_sp._MAG_02__testmultiplegenomes.RAST.CDS.2550

58. 15-methyl-trans-hexa-dec-2-enoyl-ACPNAD+ oxidoreductase (A-specific) (EAR15M16x)
   15-methyl-trans-hexa-dec-2-enoyl-ACP + H+ + NADH -> 15-methyl-hexa-decanoyl-ACP + NAD+  (cytosol)
   Genes: Oleispira_sp._MAG_02__testmultiplegenomes.RAST.CDS.2550

59. enoyl-[acyl-carrier-protein] reductase (NADH) (n-C4:0) (EAR40x), EC 2.3.1.-
   But-2-enoyl-[acyl-carrier protein] + H+ + NADH -> Butyryl-ACP (n-C4:0ACP) + NAD+  (cytosol)
   Genes: Oleispira_sp._MAG_02__testmultiplegenomes.RAST.CDS.2550

60. 3-oxoacyl-[acyl-carrier-protein] synthase (n-C6:0) (3OAS60), EC 2.3.1.86
   Butyryl-ACP (n-C4:0ACP) + H+ + Malonyl-[acyl-carrier protein] -> 3-Oxohexanoyl-[acyl-carrier protein] + acyl carrier protein + CO2  (cytosol)
   Genes: Oleispira_sp._MAG_02__testmultiplegenomes.RAST.CDS.50 or Oleispira_sp._MAG_02__testmultiplegenomes.RAST.CDS.268

61. 3-oxoacyl-[acyl-carrier-protein] reductase (n-C6:0) (3OAR60), EC 1.1.1.100, 2.3.1.-, 2.3.1.85
   3-Oxohexanoyl-[acyl-carrier protein] + H+ + NADPH <-> (R)-3-Hydroxyhexanoyl-[acyl-carrier protein] + NADP+  (cytosol)
   Genes: Oleispira_sp._MAG_02__testmultiplegenomes.RAST.CDS.48 or Oleispira_sp._MAG_02__testmultiplegenomes.RAST.CDS.1837

62. 4-methyl-trans-pent-2-enoyl-ACPNAD+ oxidoreductase (A-specific) (EAR4M5x)
   4-methyl-trans-pent-2-enoyl-ACP + H+ + NADH -> 4-methyl-pentanoyl-ACP + NAD+  (cytosol)
   Genes: Oleispira_sp._MAG_02__testmultiplegenomes.RAST.CDS.2550

63. 4-methyl-trans-hex-2-enoyl-ACPNAD+ oxidoreductase (A-specific) (EAR4M6x)
   4-methyl-trans-hex-2-enoyl-ACP + H+ + NADH -> 4-methyl-hexanoyl-ACP + NAD+  (cytosol)
   Genes: Oleispira_sp._MAG_02__testmultiplegenomes.RAST.CDS.2550

64. 5-methyl-trans-hex-2-enoyl-ACPNAD+ oxidoreductase (A-specific) (EAR5M6x)
   5-methyl-trans-hex-2-enoyl-ACP + H+ + NADH -> 5-methyl-hexanoyl-ACP + NAD+  (cytosol)
   Genes: Oleispira_sp._MAG_02__testmultiplegenomes.RAST.CDS.2550

65. enoyl-[acyl-carrier-protein] reductase (NADH) (n-C6:0) (EAR60x), EC 2.3.1.-
   H+ + NADH + trans-Hex-2-enoyl-[acyl-carrier protein] -> Hexanoyl-ACP (n-C6:0ACP) + NAD+  (cytosol)
   Genes: Oleispira_sp._MAG_02__testmultiplegenomes.RAST.CDS.2550

66. 3-oxoacyl-[acyl-carrier-protein] synthase (n-C8:0) (3OAS80), EC 2.3.1.86
   H+ + Hexanoyl-ACP (n-C6:0ACP) + Malonyl-[acyl-carrier protein] -> 3-Oxooctanoyl-[acyl-carrier protein] + acyl carrier protein + CO2  (cytosol)
   Genes: Oleispira_sp._MAG_02__testmultiplegenomes.RAST.CDS.268 or Oleispira_sp._MAG_02__testmultiplegenomes.RAST.CDS.50

67. 3-oxoacyl-[acyl-carrier-protein] reductase (n-C8:0) (3OAR80), EC 1.1.1.100, 2.3.1.-, 2.3.1.85
   3-Oxooctanoyl-[acyl-carrier protein] + H+ + NADPH <-> (R)-3-Hydroxyoctanoyl-[acyl-carrier protein] + NADP+  (cytosol)
   Genes: Oleispira_sp._MAG_02__testmultiplegenomes.RAST.CDS.48 or Oleispira_sp._MAG_02__testmultiplegenomes.RAST.CDS.1837

68. 6-methyl-trans-hept-2-enoyl-ACPNAD+ oxidoreductase (A-specific) (EAR6M7x)
   6-methyl-trans-hept-2-enoyl-ACP + H+ + NADH -> 6-methyl-heptanoyl-ACP + NAD+  (cytosol)
   Genes: Oleispira_sp._MAG_02__testmultiplegenomes.RAST.CDS.2550

69. 6-methyl-trans-oct-2-enoyl-ACPNAD+ oxidoreductase (A-specific) (EAR6M8x)
   6-methyl-trans-oct-2-enoyl-ACP + H+ + NADH -> 6-methyl-octanoyl-ACP + NAD+  (cytosol)
   Genes: Oleispira_sp._MAG_02__testmultiplegenomes.RAST.CDS.2550

70. 7-methyl-trans-oct-2-enoyl-ACPNAD+ oxidoreductase (A-specific) (EAR7M8x)
   7-methyl-trans-oct-2-enoyl-ACP + H+ + NADH -> 7-methyl-octanoyl-ACP + NAD+  (cytosol)
   Genes: Oleispira_sp._MAG_02__testmultiplegenomes.RAST.CDS.2550

71. enoyl-[acyl-carrier-protein] reductase (NADH) (n-C8:0) (EAR80x), EC 2.3.1.-
   H+ + NADH + trans-Oct-2-enoyl-[acyl-carrier protein] -> NAD+ + Octanoyl-ACP (n-C8:0ACP)  (cytosol)
   Genes: Oleispira_sp._MAG_02__testmultiplegenomes.RAST.CDS.2550

72. 8-methyl-trans-dec-2-enoyl-ACPNAD+ oxidoreductase (A-specific) (EAR8M10x)
   8-methyl-trans-dec-2-enoyl-ACP + H+ + NADH -> 8-methyl-decanoyl-ACP + NAD+  (cytosol)
   Genes: Oleispira_sp._MAG_02__testmultiplegenomes.RAST.CDS.2550

73. 8-methyl-trans-non-2-enoyl-ACPNAD+ oxidoreductase (A-specific) (EAR8M9x)
   8-methyl-trans-non-2-enoyl-ACP + H+ + NADH -> 8-methyl-nonanoyl-ACP + NAD+  (cytosol)
   Genes: Oleispira_sp._MAG_02__testmultiplegenomes.RAST.CDS.2550

74. 9-methyl-trans-dec-2-enoyl-ACPNAD+ oxidoreductase (A-specific) (EAR9M10x)
   9-methyl-trans-dec-2-enoyl-ACP + H+ + NADH -> 9-methyl-decanoyl-ACP + NAD+  (cytosol)
   Genes: Oleispira_sp._MAG_02__testmultiplegenomes.RAST.CDS.2550

75. 3-hydroxyacyl-CoA dehydratase (3-hydroxyisobutyryl-CoA) (ECOAH12), EC 4.2.1.17
   2-Methylprop-2-enoyl-CoA + H2O -> (S)-3-Hydroxyisobutyryl-CoA  (cytosol)
   Genes: Oleispira_sp._MAG_02__testmultiplegenomes.RAST.CDS.1613 or Oleispira_sp._MAG_02__testmultiplegenomes.RAST.CDS.1881 or Oleispira_sp._MAG_02__testmultiplegenomes.RAST.CDS.97 or Oleispira_sp._MAG_02__testmultiplegenomes.RAST.CDS.1495 or Oleispira_sp._MAG_02__testmultiplegenomes.RAST.CDS.540

76. 3-hydroxyacyl-CoA dehydratase (3-hydroxytetradecanoyl-CoA) (ECOAH6), EC 4.2.1.17, 4.2.1.74
   (S)-3-Hydroxytetradecanoyl-CoA <-> H2O + trans-Tetradec-2-enoyl-CoA  (cytosol)
   Genes: Oleispira_sp._MAG_02__testmultiplegenomes.RAST.CDS.540 or Oleispira_sp._MAG_02__testmultiplegenomes.RAST.CDS.1495 or Oleispira_sp._MAG_02__testmultiplegenomes.RAST.CDS.97 or Oleispira_sp._MAG_02__testmultiplegenomes.RAST.CDS.1881 or Oleispira_sp._MAG_02__testmultiplegenomes.RAST.CDS.1613

77. acyl-CoA dehydrogenase (tetradecanoyl-CoA) (ACOAD6f), EC 1.3.3.6, 1.3.8.7, 1.3.8.8
   FAD + Tetradecanoyl-CoA (n-C14:0CoA) <-> FADH2 + trans-Tetradec-2-enoyl-CoA  (cytosol)
   Genes: (Oleispira_sp._MAG_02__testmultiplegenomes.RAST.CDS.710 or Oleispira_sp._MAG_02__testmultiplegenomes.RAST.CDS.470 or Oleispira_sp._MAG_02__testmultiplegenomes.RAST.CDS.739 or Oleispira_sp._MAG_02__testmultiplegenomes.RAST.CDS.1653 or Oleispira_sp._MAG_02__testmultiplegenomes.RAST.CDS.1188 or Oleispira_sp._MAG_02__testmultiplegenomes.RAST.CDS.733 or Oleispira_sp._MAG_02__testmultiplegenomes.RAST.CDS.1710 or Oleispira_sp._MAG_02__testmultiplegenomes.RAST.CDS.1847) or Oleispira_sp._MAG_02__testmultiplegenomes.RAST.CDS.17

78. 3-hydroxyacyl-CoA dehydratase (3-hydroxyhexadecanoyl-CoA) (ECOAH7), EC 4.2.1.17, 4.2.1.74
   (S)-3-Hydroxyhexadecanoyl-CoA <-> H2O + trans-Hexadec-2-enoyl-CoA  (cytosol)
   Genes: Oleispira_sp._MAG_02__testmultiplegenomes.RAST.CDS.1613 or Oleispira_sp._MAG_02__testmultiplegenomes.RAST.CDS.1881 or Oleispira_sp._MAG_02__testmultiplegenomes.RAST.CDS.540 or Oleispira_sp._MAG_02__testmultiplegenomes.RAST.CDS.1495 or Oleispira_sp._MAG_02__testmultiplegenomes.RAST.CDS.97

79. acyl-CoA dehydrogenase (hexadecanoyl-CoA) (ACOAD7f), EC 1.3.3.6, 1.3.8.7, 1.3.8.8
   FAD + Palmitoyl-CoA (n-C16:0CoA) <-> FADH2 + trans-Hexadec-2-enoyl-CoA  (cytosol)
   Genes: Oleispira_sp._MAG_02__testmultiplegenomes.RAST.CDS.896 or (Oleispira_sp._MAG_02__testmultiplegenomes.RAST.CDS.470 or Oleispira_sp._MAG_02__testmultiplegenomes.RAST.CDS.710 or Oleispira_sp._MAG_02__testmultiplegenomes.RAST.CDS.739 or Oleispira_sp._MAG_02__testmultiplegenomes.RAST.CDS.1188 or Oleispira_sp._MAG_02__testmultiplegenomes.RAST.CDS.1710 or Oleispira_sp._MAG_02__testmultiplegenomes.RAST.CDS.733 or Oleispira_sp._MAG_02__testmultiplegenomes.RAST.CDS.1847 or Oleispira_sp._MAG_02__testmultiplegenomes.RAST.CDS.1653) or Oleispira_sp._MAG_02__testmultiplegenomes.RAST.CDS.17

80. 2-Methylprop-2-enoyl-CoA (2-Methylbut-2-enoyl-CoA) (ECOAH9)
   2-methylcrotonoyl-CoA(4-) + H2O <-> (2S,3S)-3-hydroxy-2-methylbutanoyl-CoA(4-)  (cytosol)
   Genes: Oleispira_sp._MAG_02__testmultiplegenomes.RAST.CDS.359 or (Oleispira_sp._MAG_02__testmultiplegenomes.RAST.CDS.1613 or Oleispira_sp._MAG_02__testmultiplegenomes.RAST.CDS.1881 or Oleispira_sp._MAG_02__testmultiplegenomes.RAST.CDS.540 or Oleispira_sp._MAG_02__testmultiplegenomes.RAST.CDS.1495 or Oleispira_sp._MAG_02__testmultiplegenomes.RAST.CDS.97)

81. 3-hydroxyacyl-CoA dehydrogenase (2-Methylacetoacetyl-CoA) (HACD9), EC 1.1.1.178, 1.1.1.35
   (2S,3S)-3-hydroxy-2-methylbutanoyl-CoA(4-) + NAD+ <-> 2-methylacetoacetyl-CoA(4-) + H+ + NADH  (cytosol)
   Genes: (Oleispira_sp._MAG_02__testmultiplegenomes.RAST.CDS.359 or Oleispira_sp._MAG_02__testmultiplegenomes.RAST.CDS.97) and Oleispira_sp._MAG_02__testmultiplegenomes.RAST.CDS.359

82. Fatty-Acid- Coenzyme A Ligase (Tetradecanoate) (FACOAL140i)
   ATP + CoA + tetradecanoate (n-C14:0) -> AMP + Diphosphate + Tetradecanoyl-CoA (n-C14:0CoA)  (cytosol)
   Genes: Oleispira_sp._MAG_02__testmultiplegenomes.RAST.CDS.1120

83. C160 Fatty Acid Activation (FACOAL160i)
   ATP + CoA + Hexadecanoate (n-C16:0) -> AMP + Palmitoyl-CoA (n-C16:0CoA) + Diphosphate  (cytosol)
   Genes: Oleispira_sp._MAG_02__testmultiplegenomes.RAST.CDS.1120

84. Fatty-Acid- Coenzyme A Ligase (Hexadecenoate) (FACOAL161)
   ATP + CoA + Hexadecenoate (n-C16:1) <-> AMP + Hexadecenoyl-CoA (n-C16:1CoA) + Diphosphate  (cytosol)
   Genes: Oleispira_sp._MAG_02__testmultiplegenomes.RAST.CDS.1120

85. C180 Fatty Acid Activation (FACOAL180i)
   ATP + CoA + octadecanoate (n-C18:0) -> AMP + Diphosphate + Stearoyl-CoA (n-C18:0CoA)  (cytosol)
   Genes: Oleispira_sp._MAG_02__testmultiplegenomes.RAST.CDS.1120

86. C181 Fatty Acid Activation (FACOAL181i)
   ATP + CoA + octadecenoate (n-C18:1) -> AMP + Octadecenoyl-CoA (n-C18:1CoA) + Diphosphate  (cytosol)
   Genes: Oleispira_sp._MAG_02__testmultiplegenomes.RAST.CDS.1120

87. fatty-acid--CoA ligase (ANTEISO15) (FACOALAI15)
   ATP + CoA + Fatty acid (Anteiso-C15:0) <-> fa4coa,Anteiso-C15:0 CoA Anteisopentadecanoyl-CoA + AMP + Diphosphate  (cytosol)
   Genes: Oleispira_sp._MAG_02__testmultiplegenomes.RAST.CDS.1120

88. fatty-acid--CoA ligase (ANTEISO17) (FACOALAI17)
   ATP + CoA + Fatty acid (Anteiso-C17:0) <-> fa12coa,Anteiso-C17:0 CoA Anteisoheptadecanoyl-CoA + AMP + Diphosphate  (cytosol)
   Genes: Oleispira_sp._MAG_02__testmultiplegenomes.RAST.CDS.1120

89. fatty-acid--CoA ligase (ISO14) (FACOALI14)
   ATP + CoA + Fatty acid (Iso-C14:0) <-> AMP + fa1coa,Iso-C14:0 CoA Isotetradecanoyl-CoA + Diphosphate  (cytosol)
   Genes: Oleispira_sp._MAG_02__testmultiplegenomes.RAST.CDS.1120

90. fatty-acid--CoA ligase (ISO15) (FACOALI15)
   ATP + CoA + Fatty acid (Iso-C15:0) <-> AMP + fa3coa,Iso-C15:0 CoA Isopentadecanoyl-CoA + Diphosphate  (cytosol)
   Genes: Oleispira_sp._MAG_02__testmultiplegenomes.RAST.CDS.1120

91. fatty-acid--CoA ligase (ISO16) (FACOALI16)
   ATP + CoA + Fatty acid (iso-C16:0) <-> AMP + fa6coa,Iso-C16:0 CoA Isohexadecanoyl-CoA + Diphosphate  (cytosol)
   Genes: Oleispira_sp._MAG_02__testmultiplegenomes.RAST.CDS.1120

92. fatty-acid--CoA ligase (ISO17) (FACOALI17)
   ATP + CoA + Fatty acid (Iso-C17:0) <-> AMP + fa11coa, Iso-C17:0 CoA Isoheptadecanoyl-CoA + Diphosphate  (cytosol)
   Genes: Oleispira_sp._MAG_02__testmultiplegenomes.RAST.CDS.1120

93. 3-hydroxyacyl-CoA dehydrogenase (acetoacetyl-CoA) (HACD1), EC 1.1.1.35
   Acetoacetyl-CoA + H+ + NADH <-> (S)-3-hydroxybutanoyl-CoA(4-) + NAD+  (cytosol)
   Genes: (Oleispira_sp._MAG_02__testmultiplegenomes.RAST.CDS.359 or Oleispira_sp._MAG_02__testmultiplegenomes.RAST.CDS.97) or (Oleispira_sp._MAG_02__testmultiplegenomes.RAST.CDS.1613 or Oleispira_sp._MAG_02__testmultiplegenomes.RAST.CDS.1881 or Oleispira_sp._MAG_02__testmultiplegenomes.RAST.CDS.97 or Oleispira_sp._MAG_02__testmultiplegenomes.RAST.CDS.1495 or Oleispira_sp._MAG_02__testmultiplegenomes.RAST.CDS.540)

94. 3-hydroxyacyl-CoA dehydratase (3-hydroxybutanoyl-CoA) (ECOAH1), EC 4.2.1.150, 4.2.1.17, 4.2.1.55
   (S)-3-hydroxybutanoyl-CoA(4-) <-> crotonoyl-CoA(4-) + H2O  (cytosol)
   Genes: Oleispira_sp._MAG_02__testmultiplegenomes.RAST.CDS.1881 or Oleispira_sp._MAG_02__testmultiplegenomes.RAST.CDS.1495 or Oleispira_sp._MAG_02__testmultiplegenomes.RAST.CDS.540 or Oleispira_sp._MAG_02__testmultiplegenomes.RAST.CDS.97 or Oleispira_sp._MAG_02__testmultiplegenomes.RAST.CDS.1613

95. 3-hydroxyacyl-CoA dehydrogenase (3-oxohexanoyl-CoA) (HACD2), EC 1.1.1.211, 1.1.1.35
   3-Oxohexanoyl-CoA + H+ + NADH <-> (S)-3-Hydroxyhexanoyl-CoA + NAD+  (cytosol)
   Genes: Oleispira_sp._MAG_02__testmultiplegenomes.RAST.CDS.97 or Oleispira_sp._MAG_02__testmultiplegenomes.RAST.CDS.359

96. 3-hydroxyadipyl-CoA dehydrogenase (NADH) (HADPCOADH3), EC 1.1.1.157, 1.1.1.35
   (3S)-3-Hydroxyadipyl-CoA + NAD+ -> H+ + NADH + 3-Oxoadipyl-CoA  (cytosol)
   Genes: (Oleispira_sp._MAG_02__testmultiplegenomes.RAST.CDS.359 or Oleispira_sp._MAG_02__testmultiplegenomes.RAST.CDS.97) and Oleispira_sp._MAG_02__testmultiplegenomes.RAST.CDS.359

97. beta-ketoacyl-ACP synthase (KAS14), EC 2.3.1.-, 2.3.1.179, 2.3.1.180
   Acetyl-ACP + H+ + Malonyl-[acyl-carrier protein] -> acyl carrier protein + Acetoacetyl-ACP + CO2  (cytosol)
   Genes: Oleispira_sp._MAG_02__testmultiplegenomes.RAST.CDS.50 or Oleispira_sp._MAG_02__testmultiplegenomes.RAST.CDS.268

98. 3-oxoacyl-[acyl-carrier-protein] reductase (n-C4:0) (3OAR40), EC 1.1.1.100
   Acetoacetyl-ACP + H+ + NADPH <-> (3R)-3-Hydroxyacyl-[acyl-carrier protein] + NADP+  (cytosol)
   Genes: Oleispira_sp._MAG_02__testmultiplegenomes.RAST.CDS.48 or Oleispira_sp._MAG_02__testmultiplegenomes.RAST.CDS.1837

Genes: Oleispira_sp._MAG_02__testmultiplegenomes.RAST.CDS.48, Oleispira_sp._MAG_02__testmultiplegenomes.RAST.CDS.1837, Oleispira_sp._MAG_02__testmultiplegenomes.RAST.CDS.268, Oleispira_sp._MAG_02__testmultiplegenomes.RAST.CDS.50, Oleispira_sp._MAG_02__testmultiplegenomes.RAST.CDS.49, Oleispira_sp._MAG_02__testmultiplegenomes.RAST.CDS.1115, Oleispira_sp._MAG_02__testmultiplegenomes.RAST.CDS.896, Oleispira_sp._MAG_02__testmultiplegenomes.RAST.CDS.710, Oleispira_sp._MAG_02__testmultiplegenomes.RAST.CDS.470, Oleispira_sp._MAG_02__testmultiplegenomes.RAST.CDS.1653, Oleispira_sp._MAG_02__testmultiplegenomes.RAST.CDS.1710, Oleispira_sp._MAG_02__testmultiplegenomes.RAST.CDS.733, Oleispira_sp._MAG_02__testmultiplegenomes.RAST.CDS.1847, Oleispira_sp._MAG_02__testmultiplegenomes.RAST.CDS.1188, Oleispira_sp._MAG_02__testmultiplegenomes.RAST.CDS.739, Oleispira_sp._MAG_02__testmultiplegenomes.RAST.CDS.1822, Oleispira_sp._MAG_02__testmultiplegenomes.RAST.CDS.17, Oleispira_sp._MAG_02__testmultiplegenomes.RAST.CDS.2550, Oleispira_sp._MAG_02__testmultiplegenomes.RAST.CDS.1881, Oleispira_sp._MAG_02__testmultiplegenomes.RAST.CDS.1495, Oleispira_sp._MAG_02__testmultiplegenomes.RAST.CDS.540, Oleispira_sp._MAG_02__testmultiplegenomes.RAST.CDS.97, Oleispira_sp._MAG_02__testmultiplegenomes.RAST.CDS.1613, Oleispira_sp._MAG_02__testmultiplegenomes.RAST.CDS.359, Oleispira_sp._MAG_02__testmultiplegenomes.RAST.CDS.1120